PS_utrecht_gapfilled_RCH2-fructose (NJPBioInfoProjects/bf768_final_project_psimiae_database): Transport, Vacuolar
Organism: an organism or community that the file does not name
3 reactions and 1 gene.
The model file names no subsystems; reactions are grouped by the subsystem or pathway that their identifiers have in BiGG, VMH, KEGG or MetaCyc, so a group may be only a fragment of its pathway.

- L-Aspartate [extracellular space] + H+ [extracellular space] <=> L-Aspartate [cytosol] + H+ [cytosol]. Aspartate-H+ symport, encoded by PS417_14300. MetaNetX MNXR96106.
- L-Lysine [cytosol] + H+ [extracellular space] <=> L-Lysine [extracellular space] + H+ [cytosol]. L-lysine transport out via proton antiport reversible, no gene assigned. MetaNetX MNXR101267.
- L-Leucine [extracellular space] + H+ [extracellular space] <=> H+ [cytosol] + L-Leucine [cytosol]. Branched chain amino acid:H+ symporter (Leucine), no gene assigned. MetaNetX MNXR101055.